AGORA2 Providencia rettgeri DSM 1131: Pyruvate metabolism
Organism: Providencia rettgeri DSM 1131
18 reactions and 28 genes.
Reactions are grouped by the subsystem they have in other AGORA2 strains.

1. aldehyde dehydrogenase (aminoacetaldehyde, nad[c]), EC 1.2.1.3
   Aminoacetaldehyde + H2O + NAD+ <=> Glycine + 2 H+ + NADH  (cytoplasm)
   Genes: 521000.6.peg.1961 or 521000.6.peg.3389

2. acetaldehyde dehydrogenase (acetylating), EC 1.2.1.10
   Acetaldehyde + CoA + NAD+ <=> Acetyl-CoA + H+ + NADH  (cytoplasm)
   Genes: 521000.6.peg.1863

3. Acetyl-CoA:carbon-dioxide ligase (ADP-forming), EC 6.4.1.2
   Acetyl-CoA + Carboxybiotin-carboxyl-carrier protein => Holocarboxylase (biotin covalent bound to Lys residue of apoC) + Malonyl-CoA  (cytoplasm)
   Genes: (521000.6.peg.2350 and 521000.6.peg.2535) or (521000.6.peg.2350 and 521000.6.peg.3728)

4. phosphotransacetylase, EC 2.3.1.8
   Acetyl-CoA + phosphate <=> Acetyl phosphate + CoA  (cytoplasm)
   Genes: 521000.6.peg.2337

5. acetate kinase, EC 2.7.2.1
   Acetate + ATP <=> Acetyl phosphate + ADP  (cytoplasm)
   Genes: 521000.6.peg.2336

6. acylphosphatase (2), EC 3.6.1.7
   Acetyl phosphate + H2O => Acetate + H+ + phosphate  (cytoplasm)
   Genes: 521000.6.peg.2852

7. 2-Oxogluterate synthase, EC 1.2.4.2, 1.8.1.4, 2.3.1.61
   CO2 + NADH + Succinyl-CoA => 2-Oxoglutarate + CoA + NAD+  (cytoplasm)
   Genes: 521000.6.peg.3147 and 521000.6.peg.3148

8. alcohol dehydrogenase (glycerol), EC 1.1.1.1
   D-Glyceraldehyde + H+ + NADH <=> Glycerol + NAD+  (cytoplasm)
   Genes: 521000.6.peg.1678 or 521000.6.peg.1863

9. Malic Enzyme (NADP), EC 1.1.1.40
   L-malate + NADP+ => CO2 + NADPH + Pyruvate  (cytoplasm)
   Genes: 521000.6.peg.2018 and 521000.6.peg.2019

10. D-Lactate Dehydrogenase, EC 1.1.1.28
   D-lactate + NAD+ <=> H+ + NADH + Pyruvate  (cytoplasm)
   Genes: 521000.6.peg.1912 or (521000.6.peg.2163 and 521000.6.peg.2164)

11. pyruvate formate lyase, EC 2.3.1.54
   CoA + Pyruvate => Acetyl-CoA + Formate  (cytoplasm)
   Genes: (521000.6.peg.2749 and 521000.6.peg.2750) or (521000.6.peg.3981 and 521000.6.peg.3982 and 521000.6.peg.3983) or 521000.6.peg.734

12. pyruvate oxidase, EC 1.2.2.2
   H2O + Pyruvate + Ubiquinone-8 => Acetate + CO2 + Ubiquinol-8  (cytoplasm)
   Genes: 521000.6.peg.1362

13. Methylglyoxal Synthase, EC 4.2.3.3
   Dihydroxyacetone phosphate => methylglyoxal + phosphate  (cytoplasm)
   Genes: 521000.6.peg.2849

14. Lactoylglutathione Lyase, EC 4.4.1.5
   Reduced glutathione + methylglyoxal => (R)-S-lactoylglutathionate(1-)  (cytoplasm)
   Genes: 521000.6.peg.888

15. Hydroxyacylglutathione Hydrolase, EC 3.1.2.6
   H2O + (R)-S-lactoylglutathionate(1-) => Reduced glutathione + H+ + D-lactate  (cytoplasm)
   Genes: 521000.6.peg.4114

16. D-Lactate dehydrogenase irreversible, EC 1.1.2.4, 1.1.2.5
   2 Ferricytochrome c + D-lactate => 2 Ferrocytochrome C + 2 H+ + Pyruvate  (cytoplasm)
   Genes: 521000.6.peg.1912 or (521000.6.peg.2163 and 521000.6.peg.2164)

17. D-lactate dehydrogenase, EC 1.1.2.4
   D-lactate + Ubiquinone-8 => Pyruvate + Ubiquinol-8  (cytoplasm)
   Genes: 521000.6.peg.1912 or (521000.6.peg.2163 and 521000.6.peg.2164)

18. phosphoenolpyruvate carboxylase, reversible, EC 4.1.1.31
   H+ + Oxaloacetate + phosphate <=> CO2 + H2O + Phosphoenolpyruvate  (cytoplasm)
   Genes: 521000.6.peg.1717